Inositol phosphate metabolism in Lactobacillus reuteri I5007
Subsystem of AGORA2 Lactobacillus reuteri I5007, a genome-scale metabolic model of Lactobacillus reuteri I5007, version 2.01. It holds 4 reactions and 2 genes.
Reactions are grouped by the subsystem they have in other AGORA2 strains.

- 1D-1-Guanidino-3-amino-1,3-dideoxy-scyllo-inositol + Pyruvate ⇌ 1D-1-Guanidino-1-deoxy-3-dehydro-scyllo-inositol + L-alanine in the cytoplasm. 1D-1-Guanidino-3-amino-1,3-dideoxy-scyllo-inositol:pyruvate aminotransferase, encoded by LRI_RS08200.
- H2O + 1D-myo-inositol 1-phosphate(2-) → myo-inositol + phosphate in the cytoplasm. Myo-Inositol 1-Phosphatase (EC 3.1.3.25), encoded by LRI_RS06275.
- H2O + 1D-myo-inositol 3-phosphate(2-) → myo-inositol + phosphate in the cytoplasm. Myo-Inositol 3-Phosphatase (EC 3.1.3.25), encoded by LRI_RS06275.
- H2O + 1D-myo-inositol 4-phosphate(2-) → myo-inositol + phosphate in the cytoplasm. Myo-Inositol 4-Phosphatase (EC 3.1.3.25), encoded by LRI_RS06275.